One subsystem of YT_bin_21_pep (JianfengLiu1/Biohydrogen_GEMs_iMeta), a genome-scale metabolic model of an organism or community that the file does not name: 9 reactions and 5 genes.
The model file names no subsystems; reactions are grouped by the subsystem or pathway that their identifiers have in BiGG, VMH, KEGG or MetaCyc, so a group may be only a fragment of its pathway.

- ATP + Reduced FMN => DATP + FMN C17H19N4O9P + H2O in the cytosol. ANTDR, no gene assigned.
- ADP + ATP + 4 H+ => P1,P3-Bis(5-adenosyl) triphosphate + Diphosphate in the cytosol. AP3S, encoded by YT_bin_21_GM000954.
- H2O + P1,P3-Bis(5-adenosyl) triphosphate => ADP + AMP + 5 H+ in the cytosol. TPHAP, no gene assigned.
- ATP + Deoxyadenosine => ADP + DAMP + H+ in the cytosol. Deoxyadenosine kinase (EC 2.7.1.145, 2.7.1.74, 2.7.1.76), encoded by YT_bin_21_GM000261.
- ATP + Deoxyguanosine => ADP + DGMP + H+ in the cytosol. Deoxyguanosine kinase (EC 2.7.1.113, 2.7.1.145, 2.7.1.74), encoded by YT_bin_21_GM000439.
- ATP + GTP + 6 H+ => AMP + PppGpp in the cytosol. GDPDPKE, no gene assigned.
- H2O + PppGpp => 8 H+ + Phosphate + Guanosine 3',5'-bis(diphosphate) in the cytosol. GDTPR, encoded by YT_bin_21_GM000287.
- ATP + IDP <=> ADP + ITP in the cytosol. Nucleoside diphosphate kinase  ATPIDP (EC 2.7.4.6), encoded by YT_bin_21_GM000351.
- Reduced FMN + GTP => DGTP + FMN C17H19N4O9P + H2O in the cytosol. RNTR2_2, no gene assigned.

Subsystem: Purine metabolism